One subsystem of Saccharomyces_cerevisiae_(baker's_yeast)_SEED_model (yw595/SEED), a genome-scale metabolic model of Saccharomyces cerevisiae: 14 reactions and 11 genes.
The model file names no subsystems; reactions are grouped by the subsystem or pathway that their identifiers have in BiGG, VMH, KEGG or MetaCyc, so a group may be only a fragment of its pathway.

reaction | equation | compartment | EC | gene rule | PMID
(S)-Malate hydro-lyase | L-Malate <-> H2O + Fumarate | cytosol | 4.2.1.2 | FUM1 | -
(S)-Malate hydro-lyase | L-Malate <-> H2O + Fumarate | cytosol | 4.2.1.2 | FUM1 | -
Isocitrate:NAD+ oxidoreductase (decarboxylating) | NAD + Isocitrate -> NADH + CO2 + 2-Oxoglutarate | cytosol | 1.1.1.41 | IDH1 | -
Isocitrate:NADP+ oxidoreductase (decarboxylating) | NADP + Isocitrate <-> NADPH + H+ + Oxalosuccinate | cytosol | 1.1.1.42 | IDP1 | -
Isocitrate:NADP+ oxidoreductase (decarboxylating) | NADP + Isocitrate <-> NADPH + H+ + Oxalosuccinate | cytosol | 1.1.1.42 | IDP1 | -
Oxalosuccinate:NADP+ oxidoreductase (decarboxylating) | H+ + Oxalosuccinate -> CO2 + 2-Oxoglutarate | cytosol | 1.1.1.42 | (IDP2) or (IDP3) | -
Isocitrate:NADP+ oxidoreductase (decarboxylating) | NADP + Isocitrate <-> NADPH + H+ + Oxalosuccinate | cytosol | 1.1.1.42 | IDP1 | -
Succinate:CoA ligase (ADP-forming) | ATP + CoA + Succinate <-> ADP + Phosphate + Succinyl-CoA | cytosol | 6.2.1.5 | LSC2 | -
(S)-malate:NAD+ oxidoreductase | NAD + L-Malate <-> NADH + Oxaloacetate + H+ | cytosol | 1.1.1.299, 1.1.1.37 | MDH1 | -
Citrate oxaloacetate-lyase ((pro-3S)-CH2COO- -> acetyl-CoA) | H2O + Acetyl-CoA + Oxaloacetate -> CoA + H+ + Citrate | cytosol | 2.3.3.3 | (CIT1) or (CIT3) | -
Citrate oxaloacetate-lyase ((pro-3S)-CH2COO- -> acetyl-CoA) | H2O + Acetyl-CoA + Oxaloacetate -> CoA + H+ + Citrate | cytosol | 2.3.3.3 | (CIT1) or (CIT3) | -
(S)-malate:NAD+ oxidoreductase | NAD + L-Malate <-> NADH + Oxaloacetate + H+ | cytosol | 1.1.1.299, 1.1.1.37 | MDH1 | -
(S)-malate:NAD+ oxidoreductase | NAD + L-Malate <-> NADH + Oxaloacetate + H+ | cytosol | 1.1.1.299, 1.1.1.37 | MDH1 | -
Pyruvate:carbon-dioxide ligase (ADP-forming) | ATP + Pyruvate + H2CO3 <-> ADP + Phosphate + Oxaloacetate + H+ | cytosol | 6.4.1.1 | (PYC1) or (PYC2) | -

Genes: CIT1, CIT3, FUM1, IDH1, IDP1, IDP2, IDP3, LSC2, MDH1, PYC1, PYC2

Subsystem: Citrate cycle (TCA cycle)